Alternate Carbon and Nitrogen source, Ectoine Metabolism in an organism or community that the file does not name
Subsystem of 1432_or_mb1_mdr_rdr_dp_mb2_lib_bz_fix (JorgeAEP/JorgeEspejel_MasterThesis), a genome-scale metabolic model of an organism or community that the file does not name. It holds 4 reactions and 4 genes.
The model file names no subsystems; reactions are grouped by the subsystem or pathway that their identifiers have in BiGG, VMH, KEGG or MetaCyc, so a group may be only a fragment of its pathway.

reaction | equation | compartment | EC | gene rule | PMID
ECTOH: Ectoine hydrolase | L Ectoine + H2O → N alpha AcetylL 2 4 diaminobutyrate | cytosol | - | KOCFGI_04082 | -
AAC24DABA: N acetyl diamonbutyric acid acylase | N alpha AcetylL 2 4 diaminobutyrate + H2O → L-2,4-Diaminobutanoate + Acetate + H+ | cytosol | - | KOCFGI_04083 | -
DABAAT2: DABA aminotransferase | L-2,4-Diaminobutanoate + 2-Oxoglutarate + H+ ⇌ L-Aspartate 4-semialdehyde + L-Glutamate | cytosol | - | KOCFGI_04071 | -
ASPSALy: L aspartate semialdehyde dehydrogenase  NADP | L-Aspartate 4-semialdehyde + H2O + NADP+ → L-Aspartate + 2 H+ + NADPH | cytosol | - | KOCFGI_04072 | -

Genes: KOCFGI_04083, KOCFGI_04072, KOCFGI_04071, KOCFGI_04082